AGORA2 Rhodococcus erythropolis SK121: Aminosugar metabolism
Organism: Rhodococcus erythropolis SK121
12 reactions and 18 genes.

reaction | equation | compartment | EC | gene rule | PMID
Hexosaminidase | N,N-diacetylchitobiose + H2O <-> 2 N-acetyl-D-glucosamine | cytosol | 3.2.1.52 | RHOER0001_RS28930 | -
N-Acetylglucosamine Kinase | N-acetyl-D-glucosamine + ATP -> N-acetyl-D-glucosamine 6-phosphate(2-) + ADP + H+ | cytosol | 2.7.1.59 | - | -
N-Acetylglucosamine-6-Phosphate Deacetylase | N-acetyl-D-glucosamine 6-phosphate(2-) + H2O -> Acetate + D-Glucosamine 6-phosphate | cytosol | 3.5.1.25 | RHOER0001_RS07960 or RHOER0001_RS28135 | -
Glucosamine-6-Phosphate Deaminase | D-Glucosamine 6-phosphate + H2O -> D-Fructose 6-phosphate + Ammonium | cytosol | 3.5.99.6 | RHOER0001_RS08445 or RHOER0001_RS07965 or RHOER0001_RS28140 | -
Glutamine-Fructose-6-Phosphate Transaminase | D-Fructose 6-phosphate + L-glutamine -> D-Glucosamine 6-phosphate + L-glutamate | cytosol | 2.6.1.16 | 596309.3.1288.peg | -
N-acetylmannosamine 6-phosphate epimerase | N-acetyl-D-mannosamine 6-phosphate(2-) <-> N-acetyl-D-glucosamine 6-phosphate(2-) | cytosol | 5.1.3.9 | RHOER0001_RS28125 | -
UDP-N-Acetylglucosamine Diphosphorylase | N-Acetyl-D-glucosamine 1-phosphate + H+ + UTP -> Diphosphate + UDP-N-acetyl-alpha-D-glucosamine(2-) | cytosol | 2.7.7.23 | 596309.3.6373_5_4.peg | -
UDP-N-acetylglucosamine 2-epimerase | UDP-N-acetyl-alpha-D-glucosamine(2-) <-> UDP-N-acetyl-D-mannosamine | cytosol | 5.1.3.14 | - | -
beta-1,4-N-acetylmannosaminyltransferase | UDP-N-acetyl-D-mannosamine + Undecaprenyl diphospho N-acetyl-glucosamine <-> N-Acetyl-beta-D-mannosaminyl-1,4-N-acetyl-D- glucosaminyldiphosphoundecaprenol + H+ + UDP | cytosol | 2.4.1.187 | RHOER0001_RS18585 | -
UDP-N-Acetylglucosamine 4-Epimerase | UDP-N-acetyl-alpha-D-glucosamine(2-) <-> UDP-N-acetyl-D-galactosamine(2-) | cytosol | 5.1.3.7 | RHOER0001_RS24810 or RHOER0001_RS11490 or RHOER0001_RS15965 or RHOER0001_RS04430 or RHOER0001_RS11275 or RHOER0001_RS20800 | -
UDP-N-acetylglucosamine 1-carboxyvinyltransferase (EC 2.5.1.7) | Phosphoenolpyruvate + UDP-N-acetyl-alpha-D-glucosamine(2-) <-> phosphate + UDP-N-acetyl-3-O-(1-carboxyvinyl)-D-glucosamine | cytosol | 2.5.1.7 | RHOER0001_RS08245 | -
UDPgalactopyranose mutase | UDP-D-galactose(2-) -> UDP-D-galacto-1,4-furanose | cytosol | 5.4.99.9 | RHOER0001_RS20230 | -

Genes: RHOER0001_RS07960, RHOER0001_RS28135, RHOER0001_RS28930, RHOER0001_RS28125, RHOER0001_RS08445, RHOER0001_RS07965, RHOER0001_RS28140, 596309.3.1288.peg, RHOER0001_RS18585, RHOER0001_RS24810, RHOER0001_RS11490, RHOER0001_RS15965, RHOER0001_RS04430, RHOER0001_RS11275, RHOER0001_RS20800, RHOER0001_RS08245, 596309.3.6373_5_4.peg, RHOER0001_RS20230